Skeletal Muscle ['T3(81374)'] (ACabbia/tissueModels-distance): Phenylalanine metabolism
Organism: an organism or community that the file does not name
5 reactions and 11 genes.
The model file names no subsystems; reactions are grouped by the subsystem or pathway that their identifiers have in BiGG, VMH, KEGG or MetaCyc, so a group may be only a fragment of its pathway.

1. Phenylacetyl-CoA:L-glutamine alpha-N-phenylacetyltransferase (PHACCOAGLNAC), EC 2.3.1.14
   L-glutamine + phenylacetyl-CoA(4-) -> coenzyme A(4-) + N(2)-phenylacetyl-L-glutaminate  (cytoplasm)

2. phenylalanine transaminase (m) (PHETA1m), EC 2.6.1.1, 2.6.1.5, 2.6.1.57
   2-oxoglutarate(2-) + L-phenylalanine <-> L-glutamate(1-) + keto-phenylpyruvate  (mitochondrion)
   Genes: HGNC:11573 or HGNC:4433

3. L-Phenylalanine carboxy-lyase (PHYCBOXL), EC 4.1.1.28, 4.1.1.53
   H+ + L-phenylalanine -> CO2 + 2-phenylethanaminium  (cytoplasm)
   Genes: HGNC:2719

4. Phenethylamine oxidase (PEAMNO), EC 1.4.3.21, 1.4.3.22, 1.4.3.4
   H2O + dioxygen + 2-phenylethanaminium -> hydrogen peroxide + ammonium + phenylacetaldehyde  (cytoplasm)
   Genes: HGNC:6834 or HGNC:80 or HGNC:6833 or HGNC:549 or HGNC:549

5. Phenylacetaldehyde:NAD+ oxidoreductase Phenylalanine metabolism / Styrene degradation EC:1.2.1.5 EC:1.2.1.39 (r0545)
   H2O + NAD(1-) + phenylacetaldehyde -> 2 H+ + NADH(2-) + phenylacetate  (cytoplasm)
   Genes: HGNC:405 or HGNC:409 or HGNC:410 or HGNC:411